Cholesterol metabolism in Helicobacter pylori Hp H 16
Subsystem of AGORA2 Helicobacter pylori Hp H 16, a genome-scale metabolic model of Helicobacter pylori Hp H 16, version 2.01. It holds 4 reactions and 3 genes.
Reactions are grouped by the subsystem they have in other AGORA2 strains.

1. Dimethylallyltranstransferase, EC 2.5.1.1
   Dimethylallyl diphosphate + Isopentenyl diphosphate -> Geranyl diphosphate + Diphosphate  (cytoplasm)
   Genes: unknown genes and AYS25_RS05410 and unknown gene
   Rhea 22411; KEGG R01658; MetaNetX MNXR97512

2. Geranyltranstransferase, EC 2.5.1.10
   Geranyl diphosphate + Isopentenyl diphosphate -> Farnesyl diphosphate + Diphosphate  (cytoplasm)
   Genes: (unknown gene and AYS25_RS05410 and unknown genes or AYS25_RS05410
   Rhea 19364; KEGG R02003; MetaNetX MNXR99634

3. Farnesyltranstransferase (Trans, Trans, Cis-Geranylgeranyl Diphosphate-Generating), EC 2.5.1.-
   Farnesyl diphosphate + Isopentenyl diphosphate -> Diphosphate + trans,trans,cis-Geranylgeranyl diphosphate  (cytoplasm)
   Genes: AYS25_RS06480
   MetaNetX MNXR99666

4. Squalene epoxidase (nad[c])
   H+ + NADH + O2 + squalene -> (S)-2,3-epoxysqualene + H2O + NAD+  (cytoplasm)
   Genes: WP_000494624.1
   MetaNetX MNXR4898